One subsystem of GCF_009874135.1 (pascalaldo/bigg_models_data), a genome-scale metabolic model of an organism or community that the file does not name: 11 reactions and 13 genes.
The model file names no subsystems; reactions are grouped by the subsystem or pathway that their identifiers have in BiGG, VMH, KEGG or MetaCyc, so a group may be only a fragment of its pathway.

1. Allantoate amidinohydrolase  reversible, EC 3.5.3.4
   Allantoate + H2O <-> (-)-Ureidoglycolate + Urea  (cytosol)
   Rhea 11016, 11017; KEGG R02422; MetaNetX MNXR95767

2. Phosphoribosylpyrophosphate synthetase, EC 2.7.6.1
   ATP + Alpha-D-Ribose 5-phosphate <-> AMP + H+ + 5-Phospho-alpha-D-ribose 1-diphosphate  (cytosol)
   Genes: CLOINNGCF_009874135_08470
   MetaNetX MNXR103215

3. ATP phosphoribosyltransferase, EC 2.4.2.17
   ATP + 5-Phospho-alpha-D-ribose 1-diphosphate -> Diphosphate + 1-(5-Phosphoribosyl)-ATP  (cytosol)
   Genes: CLOINNGCF_009874135_02595
   Rhea 18473, 18474; KEGG R01071; MetaNetX MNXR96132

4. Phosphoribosyl-ATP pyrophosphatase, EC 3.6.1.31
   H2O + 1-(5-Phosphoribosyl)-ATP -> H+ + Diphosphate + 1-(5-Phosphoribosyl)-AMP  (cytosol)
   Genes: CLOINNGCF_009874135_02635
   Rhea 22828, 22829; KEGG R04035; MetaNetX MNXR103155

5. Phosphoribosyl-AMP cyclohydrolase, EC 3.5.4.19
   H2O + 1-(5-Phosphoribosyl)-AMP -> 1-(5-Phosphoribosyl)-5-[(5-phosphoribosylamino)methylideneamino]imidazole-4-carboxamide  (cytosol)
   Genes: CLOINNGCF_009874135_02630 or CLOINNGCF_009874135_02635
   Rhea 20049, 20050; KEGG R04037; MetaNetX MNXR103154

6. 1-(5-phosphoribosyl)-5-[(5-phosphoribosylamino)methylideneamino)imidazole-4-carboxamide isomerase, EC 5.3.1.16
   1-(5-Phosphoribosyl)-5-[(5-phosphoribosylamino)methylideneamino]imidazole-4-carboxamide <-> 5-[(5-phospho-1-deoxyribulos-1-ylamino)methylideneamino]-1-(5-phosphoribosyl)imidazole-4-carboxamide  (cytosol)
   Genes: CLOINNGCF_009874135_02620
   Rhea 15469, 15470; KEGG R04640; MetaNetX MNXR103169

7. Imidazole-glycerol-3-phosphate synthase, EC 2.4.2.-, 4.1.3.-
   L-Glutamine + 5-[(5-phospho-1-deoxyribulos-1-ylamino)methylideneamino]-1-(5-phosphoribosyl)imidazole-4-carboxamide -> 5-Amino-1-(5-Phospho-D-ribosyl)imidazole-4-carboxamide + D-erythro-1-(Imidazol-4-yl)glycerol 3-phosphate + L-Glutamate + H+  (cytosol)
   Genes: CLOINNGCF_009874135_02615 or CLOINNGCF_009874135_02625 or (CLOINNGCF_009874135_02615 and CLOINNGCF_009874135_02625)
   Rhea 24793, 24794; KEGG R04558; MetaNetX MNXR100811

8. Imidazoleglycerol-phosphate dehydratase, EC 4.2.1.19
   D-erythro-1-(Imidazol-4-yl)glycerol 3-phosphate -> H2O + 3-(Imidazol-4-yl)-2-oxopropyl phosphate  (cytosol)
   Genes: CLOINNGCF_009874135_02610
   Rhea 11040, 11041; KEGG R03457; MetaNetX MNXR100813

9. Histidinol-phosphate transaminase, EC 2.6.1.9
   L-Glutamate + 3-(Imidazol-4-yl)-2-oxopropyl phosphate -> 2-Oxoglutarate + L-Histidinol phosphate  (cytosol)
   Genes: CLOINNGCF_009874135_02605
   Rhea 23744, 23745; KEGG R03243; MetaNetX MNXR95852

10. Histidinol-phosphatase, EC 3.1.3.15
   H2O + L-Histidinol phosphate -> L-Histidinol + Phosphate  (cytosol)
   Genes: CLOINNGCF_009874135_02610 or CLOINNGCF_009874135_06785 or CLOINNGCF_009874135_20535 or CLOINNGCF_009874135_21005
   Rhea 14465, 14466; KEGG R03013; MetaNetX MNXR100642

11. Histidinol dehydrogenase, EC 1.1.1.23
   H2O + L-Histidinol + 2 NAD+ -> 3 H+ + L-Histidine + 2 NADH  (cytosol)
   Genes: CLOINNGCF_009874135_02600
   Rhea 20641, 20642; KEGG R01158; MetaNetX MNXR100587

Subsystem: Histidine metabolism